One subsystem of ecModel_batch (SysBioChalmers/EnzymeConstrained_humanModels), a genome-scale metabolic model of Homo sapiens: 52 reactions and 73 genes.
The model file names no subsystems; reactions are grouped by the subsystem or pathway that their identifiers have in BiGG, VMH, KEGG or MetaCyc, so a group may be only a fragment of its pathway.

1. (arm)
   ethanol + NAD+ → pmet_HMR_3905  (cytosol)
   Genes: ADHFE1 or ADH6 or PTGR3 or ADH1A or ADH7 or ADH1B or ADH5 or ADH1C

2. (No1)
   ethanol [cytosol] + NADP+ [cytosol] + 2.08385e-07 prot_P14550 [extracellular] → acetaldehyde [cytosol] + H+ [cytosol] + NADPH [cytosol]
   Genes: AKR1A1

3. (arm)
   acetaldehyde + H2O + NADP+ → pmet_HMR_4283  (cytosol)
   Genes: ALDH3B1 or ALDH3A1 or ALDH3B2 or ALDH1A3

4. (No1)
   acetate [cytosol] + ATP [cytosol] + CoA [cytosol] + 2.95508e-08 prot_Q9NR19 [extracellular] → acetyl-CoA [cytosol] + AMP [cytosol] + PPi [cytosol]
   Genes: ACSS2

5. (arm)
   acetate + ATP + CoA → pmet_HMR_4099  (mitochondria)
   Genes: ACSS3 or ACSS1

6. (No1)
   acetate [cytosol] + ATP [cytosol] + 2.95508e-08 prot_Q9NR19 [extracellular] → acetyl adenylate [cytosol] + PPi [cytosol]
   Genes: ACSS2

7. (No1)
   acetyl adenylate [cytosol] + CoA [cytosol] + 1.91703e-06 prot_Q9NR19 [extracellular] → acetyl-CoA [cytosol] + AMP [cytosol]
   Genes: ACSS2

8. (arm)
   CoA + NAD+ + pyruvate → pmet_HMR_4137  (mitochondria)
   Genes: DLD or PDHX or PDHA1 or DLAT or PDHA2 or PDHB

9. (arm)
   H+ + NADH + pyruvate → pmet_HMR_4281  (peroxisome)
   Genes: LDHB or UEVLD or LDHC or LDHAL6A or LDHAL6B

10. (arm)
   acetaldehyde + H2O + NAD+ → pmet_HMR_8357  (mitochondria)
   Genes: ALDH3A2 or ALDH2 or ALDH1B1 or ALDH9A1 or ALDH7A1

11. (arm)
   ADP + PEP → pmet_HMR_4358  (cytosol)
   Genes: PKM or TMEM54 or PKLR or HCN3

12. (No1)
   H2O [cytosol] + methylglyoxal [cytosol] + NADP+ [cytosol] + 0.000572492 prot_Q8N4Q0 [extracellular] → H+ [cytosol] + NADPH [cytosol] + pyruvate [cytosol]
   Genes: PTGR3

13. (arm)
   H+ + NADH + pyruvate → pmet_HMR_4388  (cytosol)
   Genes: LDHB or UEVLD or LDHC or LDHAL6A or LDHAL6B

14. (arm)
   2-phospho-D-glycerate → pmet_HMR_4363  (cytosol)
   Genes: ENO1 or ENO3 or ENO2

15. (arm)
   2-phospho-D-glycerate → pmet_HMR_4365  (cytosol)
   Genes: PGAM1 or BPGM or PGAM4

16. (arm)
   1,3-bisphospho-D-glycerate + ADP → pmet_HMR_4368  (cytosol)
   Genes: CRISP3 or PGK1 or MIA3 or PGK2

17. (arm)
   1,3-bisphospho-D-glycerate + H2O → pmet_HMR_4370  (cytosol)
   Genes: ACYP1 or ACYP2

18. (arm)
   1,3-bisphospho-D-glycerate → pmet_HMR_4371  (cytosol)
   Genes: PGAM1 or BPGM or PGAM4

19. (No1)
   2,3-bisphospho-D-glycerate [cytosol] + H2O [cytosol] + 0.0750751 prot_P07738 [extracellular] → 3-phospho-D-glycerate [cytosol] + Pi [cytosol]
   Genes: BPGM

20. (reversible) (arm)
   3-phospho-D-glycerate → pmet_HMR_4365_REV  (cytosol)
   Genes: PGAM1 or BPGM or PGAM4

21. (reversible) (arm)
   3-phospho-D-glycerate + ATP → pmet_HMR_4368_REV  (cytosol)
   Genes: CRISP3 or PGK1 or MIA3 or PGK2

22. (arm)
   1,3-bisphospho-D-glycerate + H+ + NADH → pmet_HMR_4373  (cytosol)
   Genes: GAPDHS or GAPDH

23. (No1)
   fructose-1,6-bisphosphate [cytosol] + H2O [cytosol] + 1.18203e-05 prot_P09467 [extracellular] → fructose-6-phosphate [cytosol] + Pi [cytosol]
   Genes: FBP1

24. (arm)
   ATP + fructose-6-phosphate → pmet_HMR_4379  (cytosol)
   Genes: PFKP or PFKL or PFKM or CFAP410

25. (arm)
   fructose-6-phosphate + UTP → pmet_HMR_4301  (cytosol)
   Genes: PFKP or PFKL or PFKM or CFAP410

26. (No1)
   fructose-6-phosphate [cytosol] + 8.34168e-08 prot_P06744 [extracellular] → glucose-6-phosphate [cytosol]
   Genes: GPI

27. (reversible) (No1)
   glucose-6-phosphate [cytosol] + 8.34168e-08 prot_P06744 [extracellular] → fructose-6-phosphate [cytosol]
   Genes: GPI

28. (reversible) (No1)
   fructose-6-phosphate [cytosol] + 8.34168e-08 prot_P06744 [extracellular] → beta-D-glucose-6-phosphate [cytosol]
   Genes: GPI

29. (No1)
   beta-D-glucose-6-phosphate [cytosol] + 8.34168e-08 prot_P06744 [extracellular] → glucose-6-phosphate [cytosol]
   Genes: GPI

30. (reversible) (arm)
   glucose-6-phosphate → pmet_HMR_4396_REV  (cytosol)
   Genes: PGM1 or PGM5 or PGM2

31. (reversible) (No1)
   glucose-6-phosphate [cytosol] + 8.34168e-08 prot_P06744 [extracellular] → beta-D-glucose-6-phosphate [cytosol]
   Genes: GPI

32. (No1)
   beta-D-glucose-6-phosphate [cytosol] + 8.34168e-08 prot_P06744 [extracellular] → fructose-6-phosphate [cytosol]
   Genes: GPI

33. (arm)
   glucose-1-phosphate → pmet_HMR_4396  (cytosol)
   Genes: PGM1 or PGM5 or PGM2

34. (No1)
   glucose-6-phosphate [endoplasmic reticulum] + H2O [endoplasmic reticulum] + 2.989e-06 prot_Q9BUM1 [extracellular] → glucose [endoplasmic reticulum] + Pi [endoplasmic reticulum]
   Genes: G6PC3

35. (arm)
   lipoamide + pyruvate → pmet_HMR_6410  (mitochondria)
   Genes: PDHA1 or PDHA2 or PDHB

36. (No1)
   CoA [mitochondria] + S-acetyldihydrolipoamide [mitochondria] + 4.29553e-06 prot_P10515 [extracellular] → acetyl-CoA [mitochondria] + dihydrolipoamide [mitochondria]
   Genes: DLAT

37. (No1)
   ethanol [peroxisome] + H2O2 [peroxisome] + 1.28008e-09 prot_P04040 [extracellular] → acetaldehyde [peroxisome] + 2 H2O [peroxisome]
   Genes: CAT

38. (No1)
   ethanol [cytosol] + H+ [cytosol] + NADPH [cytosol] + O2 [cytosol] + 1.17702e-05 prot_P05181 [extracellular] → acetaldehyde [cytosol] + 2 H2O [cytosol] + NADP+ [cytosol]
   Genes: CYP2E1

39. (reversible) (arm)
   L-lactate + NAD+ → pmet_HMR_4281_REV  (peroxisome)
   Genes: LDHB or UEVLD or LDHC or LDHAL6A or LDHAL6B

40. (reversible) (arm)
   L-lactate + NAD+ → pmet_HMR_4388_REV  (cytosol)
   Genes: LDHB or UEVLD or LDHC or LDHAL6A or LDHAL6B

41. (reversible) (arm)
   H2O + PEP → pmet_HMR_4363_REV  (cytosol)
   Genes: ENO1 or ENO3 or ENO2

42. (reversible) (arm)
   fructose-1,6-bisphosphate → pmet_HMR_4375_REV  (cytosol)
   Genes: ALDOC or ALDOB or ALDOA

43. (arm)
   DHAP + erythrose-4-phosphate → pmet_HMR_4355  (cytosol)
   Genes: ALDOC or ALDOB or ALDOA

44. (arm)
   DHAP + GAP → pmet_HMR_4375  (cytosol)
   Genes: ALDOC or ALDOB or ALDOA

45. (No1)
   DHAP [cytosol] + 2.90644e-08 prot_P60174 [extracellular] → GAP [cytosol]
   Genes: TPI1

46. (reversible) (arm)
   GAP + NAD+ + Pi → pmet_HMR_4373_REV  (cytosol)
   Genes: GAPDHS or GAPDH

47. (reversible) (No1)
   GAP [cytosol] + 2.90644e-08 prot_P60174 [extracellular] → DHAP [cytosol]
   Genes: TPI1

48. (arm)
   ATP + glucose → pmet_HMR_4394  (cytosol)
   Genes: GCK or HKDC1 or HK1 or ADPGK or HK2 or HK3

49. (No1)
   beta-D-glucose [cytosol] + 2.31481e-08 prot_Q96C23 [extracellular] → glucose [cytosol]
   Genes: GALM

50. (reversible) (No1)
   glucose [cytosol] + 2.31481e-08 prot_Q96C23 [extracellular] → beta-D-glucose [cytosol]
   Genes: GALM

51. (arm)
   ATP + beta-D-glucose → pmet_HMR_7746  (cytosol)
   Genes: GCK or HKDC1 or HK1 or HK2 or HK3

52. (No1)
   ADP [cytosol] + beta-D-glucose [cytosol] + 2.39464e-06 prot_Q9BRR6 [extracellular] → AMP [cytosol] + beta-D-glucose-6-phosphate [cytosol]
   Genes: ADPGK

Genes: ADHFE1, ADH6, PTGR3, ADH1A, ADH7, ADH1B, ADH5, ADH1C, AKR1A1, ACSS2, ACSS3, ACSS1, DLD, PDHX, PDHA1, DLAT, PDHA2, PDHB, LDHB, UEVLD, LDHC, LDHAL6A, LDHAL6B, ALDH3B1, ALDH3A1, ALDH3B2, ALDH1A3, ALDH3A2, ALDH2, ALDH1B1, ALDH9A1, ALDH7A1, PFKP, PFKL, PFKM, CFAP410, ALDOC, ALDOB, ALDOA, PKM, TMEM54, PKLR, HCN3, ENO1, ENO3, ENO2, PGAM1, BPGM, PGAM4, CRISP3, PGK1, MIA3, PGK2, ACYP1, ACYP2, GAPDHS, GAPDH, FBP1, GPI, TPI1, GCK, HKDC1, HK1, ADPGK, HK2, HK3, PGM1, PGM5, PGM2, G6PC3, GALM, CAT, CYP2E1

Subsystem: Glycolysis / Gluconeogenesis